Cysteine and methionine metabolism - Synechococcus sp. NB0720_010
KEGG pathway syno00270
Organism: Synechococcus sp. NB0720_010 (Prokaryotes > Bacteria > Cyanobacteriota > Synechococcus)
The steps and any description are KEGG's general ones. This genome's genes are matched to them by orthology.
Only part of this genome's gene assignments is listed here.
Class: Metabolism > Amino acid metabolism

Cysteine and methionine are sulfur-containing amino acids. Cysteine is synthesized from serine through different pathways in different organism groups. In bacteria and plants, cysteine is converted from serine (via acetylserine) by transfer of hydrogen sulfide. In animals, methionine-derived homocysteine is used as sulfur source and its condensation product with serine (cystathionine) is converted to cysteine. Cysteine is metabolized to pyruvate in multiple routes. Methionine is an essential amino acid, which animals cannot synthesize. In bacteria and plants, methionine is synthesized from aspartate. S-Adenosylmethionine (SAM), synthesized from methionine and ATP, is a methyl group donor in many important transfer reactions including DNA methylation for regulation of gene expression. SAM may also be used to regenerate methionine in the methionine salvage pathway.

## Cysteine biosynthesis, serine => cysteine (module M00021, complete in this genome)
(1) L-Serine <=> O-Acetyl-L-serine. L-Serine + Acetyl-CoA <=> O-Acetyl-L-serine + CoA (R00586, EC 2.3.1.30). Catalysed by serine O-acetyltransferase: cysE (LY254_07945).
(2) O-Acetyl-L-serine + Hydrogen sulfide => L-Cysteine. O-Acetyl-L-serine + Hydrogen sulfide <=> L-Cysteine + Acetate (R00897, EC 2.5.1.47). Catalysed by cysteine synthase: cysK (LY254_03120).

## Methionine salvage pathway (module M00034, partly present)
(1) L-Methionine => S-Adenosyl-L-methionine. Orthophosphate + Diphosphate + S-Adenosyl-L-methionine <=> ATP + L-Methionine + H2O (R00177, EC 2.5.1.6). Catalysed by S-adenosylmethionine synthetase: metK (LY254_06560).
(2) S-Adenosyl-L-methionine => S-Adenosylmethioninamine. S-Adenosyl-L-methionine + H+ <=> S-Adenosylmethioninamine + CO2 (R00178, EC 4.1.1.50). Catalysed by S-adenosylmethionine decarboxylase: speD (LY254_06345).
(3) S-Adenosylmethioninamine => 5'-Methylthioadenosine. S-Adenosylmethioninamine + Putrescine <=> 5'-Methylthioadenosine + Spermidine (R01920, EC 2.5.1.16). Catalysed by spermidine synthase: speE (LY254_08975).
(4) 5'-Methylthioadenosine => 5-Methylthio-D-ribose. Reaction R01401.
(5) 5-Methylthio-D-ribose => S-Methyl-5-thio-D-ribose 1-phosphate. Reaction R04143.
Alternative to steps 4-5: 5'-Methylthioadenosine => S-Methyl-5-thio-D-ribose 1-phosphate. 5'-Methylthioadenosine + Orthophosphate <=> Adenine + S-Methyl-5-thio-D-ribose 1-phosphate (R01402, EC 2.4.2.28). Catalysed by purine-nucleoside/S-methyl-5'-thioadenosine phosphorylase / adenosine deaminase: pgeF (LY254_00310).
(6) S-Methyl-5-thio-D-ribose 1-phosphate <=> S-Methyl-5-thio-D-ribulose 1-phosphate (R04420, EC 5.3.1.23). Catalysed by methylthioribose-1-phosphate isomerase: mtnA (LY254_05665).
(7) S-Methyl-5-thio-D-ribulose 1-phosphate => 2,3-Diketo-5-methylthiopentyl-1-phosphate. S-Methyl-5-thio-D-ribulose 1-phosphate <=> 2,3-Diketo-5-methylthiopentyl-1-phosphate + H2O (R07392, EC 4.2.1.109). Catalysed by methylthioribulose-1-phosphate dehydratase: mtnB (LY254_10220).
(8) 2,3-Diketo-5-methylthiopentyl-1-phosphate => 2-Hydroxy-3-keto-5-methylthiopentenyl-1-phosphate. Reaction R07393.
(9) 2-Hydroxy-3-keto-5-methylthiopentenyl-1-phosphate => 1,2-Dihydroxy-5-(methylthio)pent-1-en-3-one. Reaction R07394.
Alternative to steps 8-9: 2,3-Diketo-5-methylthiopentyl-1-phosphate => 1,2-Dihydroxy-5-(methylthio)pent-1-en-3-one. 2,3-Diketo-5-methylthiopentyl-1-phosphate + H2O <=> 1,2-Dihydroxy-5-(methylthio)pent-1-en-3-one + Orthophosphate (R07395, EC 3.1.3.77). Catalysed by enolase-phosphatase E1: mtnC (LY254_10215).
(10) 1,2-Dihydroxy-5-(methylthio)pent-1-en-3-one => 4-Methylthio-2-oxobutanoic acid. Reaction R07364.
(11) 4-Methylthio-2-oxobutanoic acid => L-Methionine. Reaction R07396 or R12507.

## Further reactions
4-Phospho-L-aspartate => L-Aspartate 4-semialdehyde. L-Aspartate 4-semialdehyde + Orthophosphate + NADP+ <=> 4-Phospho-L-aspartate + NADPH + H+ (R02291, EC 1.2.1.11). Catalysed by aspartate-semialdehyde dehydrogenase: LY254_08545.
L-Homoserine => O-Phospho-L-homoserine. ATP + L-Homoserine <=> ADP + O-Phospho-L-homoserine (R01771, EC 2.7.1.39). Catalysed by homoserine kinase: thrB (LY254_00740).
L-Homocysteine => L-Methionine. 5-Methyltetrahydrofolate + L-Homocysteine <=> Tetrahydrofolate + L-Methionine (R00946, EC 2.1.1.13). Catalysed by 5-methyltetrahydrofolate--homocysteine methyltransferase: metH (LY254_01750).
S-Adenosyl-L-homocysteine => L-Homocysteine. S-Adenosyl-L-homocysteine + H2O <=> Adenosine + L-Homocysteine (R00192, EC 3.13.2.1). Catalysed by adenosylhomocysteinase: ahcY (LY254_08025).
3-Sulfino-L-alanine => 3-Sulfinylpyruvate. 3-Sulfino-L-alanine + 2-Oxoglutarate <=> 3-Sulfinylpyruvate + L-Glutamate (R02619, EC 2.6.1.1). Catalysed by aspartate aminotransferase: LY254_02860.
L-Cysteine <=> Mercaptopyruvate. L-Cysteine + 2-Oxoglutarate <=> Mercaptopyruvate + Glutamate (R00896, EC 2.6.1.1). Catalysed by aspartate aminotransferase: LY254_02860.
L-Cysteate <=> 3-Sulfopyruvate. L-Cysteate + 2-Oxoglutarate <=> 3-Sulfopyruvate + L-Glutamate (R02433, EC 2.6.1.1). Catalysed by aspartate aminotransferase: LY254_02860.
3-Phosphonooxypyruvate <=> 3-Phospho-D-glycerate. 3-Phospho-D-glycerate + NAD+ <=> 3-Phosphonooxypyruvate + NADH + H+ (R01513, EC 1.1.1.95). Catalysed by D-3-phosphoglycerate dehydrogenase / 2-oxoglutarate reductase: serA (LY254_11030).
O-Phospho-L-serine => L-Cysteine. O-Phospho-L-serine + Hydrogen sulfide <=> L-Cysteine + Orthophosphate (R07274, EC 2.5.1.47). Catalysed by cysteine synthase: cysK.

## Modules complete in this genome
Cysteine biosynthesis, serine => cysteine (M00021)
